blankName (saracardoso/Metabolic_Models): Glycosphingolipid biosynthesis-lacto and neolacto series
Organism: Homo sapiens
40 reactions and 25 genes.

1. MAR00859, EC 2.4.1.206
   LacCer pool + UDP-N-acetylglucosamine → H+ + lc3Cer + UDP  (cytosol)
   Genes: B3GNT5

2. MAR00860, EC 2.4.1.86
   lc3Cer + UDP-galactose → H+ + lc4Cer + UDP  (cytosol)
   Genes: B3GALT2 or B3GALT1 or B3GALT5

3. MAR00864, EC 2.4.1.69
   GDP-L-fucose + lc4Cer → GDP + H+ + IV2Fuc-Lc4Cer  (cytosol)
   Genes: FUT1 or FUT2 Closed in the default model.

4. MAR00867, EC 2.4.1.40
   IV2Fuc-Lc4Cer + UDP-N-acetyl-D-galactosamine → H+ + type I A glycolipid + UDP  (cytosol)
   Genes: ABO Closed in the default model.

5. MAR00870, EC 2.4.1.65
   GDP-L-fucose + type I A glycolipid → fucacgalfucgalacglcgalgluside heparan sulfate + GDP + H+  (cytosol)
   Genes: FUT5 or FUT6 or FUT3 Closed in the default model.

6. MAR00868, EC 2.4.1.37
   IV2Fuc-Lc4Cer + UDP-galactose → H+ + type I B glycolipid + UDP  (cytosol)
   Genes: ABO Closed in the default model.

7. MAR00873, EC 2.4.1.65
   G00040 + GDP + H+ ⇌ GDP-L-fucose + type I B glycolipid  (cytosol)
   Genes: FUT5 or FUT6 or FUT3

8. MAR00866, EC 2.4.1.69
   G00038 + GDP-L-fucose → GDP + H+ + type I B glycolipid  (cytosol)
   Genes: FUT1 or FUT2

9. MAR00878, EC 2.4.1.152, 2.4.1.-
   GDP-L-fucose + sialyl-3-paragloboside → GDP + H+ + IV3NeuAc,III3Fuc-nLc4Cer  (cytosol)
   Genes: FUT9 or FUT7 or FUT4 Closed in the default model.

10. MAR00883, EC 2.4.1.69
   GDP-L-fucose + paragloboside → GDP + H+ + IV2Fuc-nLc4Cer  (cytosol)
   Genes: FUT1 or FUT2 Closed in the default model.

11. MAR00884, EC 2.4.1.40
   IV2Fuc-nLc4Cer + UDP-N-acetyl-D-galactosamine → H+ + type II A antigen + UDP  (cytosol)
   Genes: ABO Closed in the default model.

12. MAR00885, EC 2.4.1.-
   type II A antigen + UDP-galactose → G00057 + H+ + UDP  (cytosol) Closed in the default model.

13. MAR00886, EC 2.4.1.69
   G00057 + GDP-L-fucose → GDP + H+ + type III H glycolipid  (cytosol)
   Genes: FUT1 or FUT2 Closed in the default model.

14. MAR00887, EC 2.4.1.40
   type III H glycolipid + UDP-N-acetyl-D-galactosamine → H+ + type III A glycolipid + UDP  (cytosol)
   Genes: ABO Closed in the default model.

15. MAR00893, EC 2.4.1.152, 2.4.1.65, 2.4.1.-
   GDP-L-fucose + nLc8Cer → G00084 + GDP + H+  (cytosol)
   Genes: FUT5 or FUT6 or FUT3 or FUT9 or FUT4 Closed in the default model.

16. MAR00894, EC 2.4.1.152, 2.4.1.65, 2.4.1.-
   G00084 + GDP-L-fucose → G00085 + GDP + H+  (cytosol)
   Genes: FUT5 or FUT6 or FUT3 or FUT9 or FUT4 Closed in the default model.

17. MAR00895, EC 2.4.1.152, 2.4.1.65, 2.4.1.-
   G00085 + GDP-L-fucose → G00086 + GDP + H+  (cytosol)
   Genes: FUT5 or FUT6 or FUT3 or FUT9 or FUT4 Closed in the default model.

18. MAR00898, EC 2.4.1.69
   GDP-L-fucose + nLc6Cer → GDP + H+ + VI2Fuc-nLc6  (cytosol)
   Genes: FUT1 or FUT2 Closed in the default model.

19. MAR00899, EC 2.4.1.152, 2.4.1.65, 2.4.1.-
   GDP-L-fucose + VI2Fuc-nLc6 → G00081 + GDP + H+  (cytosol)
   Genes: FUT5 or FUT6 or FUT3 or FUT9 or FUT4 Closed in the default model.

20. MAR00900, EC 2.4.1.152, 2.4.1.65, 2.4.1.-
   G00081 + GDP-L-fucose → G00082 + GDP + H+  (cytosol)
   Genes: FUT5 or FUT6 or FUT3 or FUT9 or FUT4 Closed in the default model.

21. MAR00901, EC 2.4.1.37
   UDP-galactose + VI2Fuc-nLc6 → G00083 + H+ + UDP  (cytosol)
   Genes: ABO Closed in the default model.

22. MAR00902, EC 2.4.1.40
   UDP-N-acetyl-D-galactosamine + VI2Fuc-nLc6 → G00072 + H+ + UDP  (cytosol)
   Genes: ABO Closed in the default model.

23. MAR00903, EC 2.4.1.-
   G00072 + UDP-galactose → G00073 + H+ + UDP  (cytosol) Closed in the default model.

24. MAR00904, EC 2.4.1.69
   G00073 + GDP-L-fucose → G00074 + GDP + H+  (cytosol)
   Genes: FUT1 or FUT2 Closed in the default model.

25. MAR00905, EC 2.4.1.40
   G00074 + UDP-N-acetyl-D-galactosamine → H+ + type IIIAb + UDP  (cytosol)
   Genes: ABO Closed in the default model.

26. MAR00908, EC 2.4.1.69
   GDP-L-fucose + iso-nLc8Cer → GDP + H+ + monofucosyllactoisooctaosylceramide  (cytosol)
   Genes: FUT1 or FUT2 Closed in the default model.

27. MAR00909, EC 2.4.1.69
   GDP-L-fucose + monofucosyllactoisooctaosylceramide → G00079 + GDP + H+  (cytosol)
   Genes: FUT1 or FUT2 Closed in the default model.

28. MAR00911, EC 2.4.1.152, 2.4.1.65, 2.4.1.-
   GDP-L-fucose + nLc6Cer → GDP + H+ + III3Fuc-nLc6Cer  (cytosol)
   Genes: FUT5 or FUT6 or FUT3 or FUT9 or FUT4 Closed in the default model.

29. MAR00865, EC 2.4.1.87
   lc4Cer + UDP-galactose → G00038 + H+ + UDP  (cytosol)
   Genes: GBGT1

30. MAR00875, EC 2.4.1.-
   lc3Cer + UDP-galactose → H+ + paragloboside + UDP  (cytosol)
   Genes: B4GALT1 or B4GALT2 or B4GALT4 or B4GALT3

31. MAR00876, EC 2.4.99.10
   CMP-N-acetylneuraminate + paragloboside → CMP + H+ + sialyl-3-paragloboside  (cytosol)
   Genes: ST3GAL6

32. MAR00877, EC 2.4.99.8
   CMP-N-acetylneuraminate + sialyl-3-paragloboside → 3,8-LD1 + CMP + H+  (cytosol)
   Genes: ST8SIA1

33. MAR00889, EC 2.4.1.149, 2.4.1.-
   paragloboside + UDP-N-acetylglucosamine → H+ + nLc5Cer + UDP  (cytosol)
   Genes: B3GNT2 or B4GAT1 or B3GNT4 or B3GNT3 Closed in the default model.

34. MAR00890, EC 2.4.1.-
   nLc5Cer + UDP-galactose → H+ + nLc6Cer + UDP  (cytosol)
   Genes: B4GALT1 or B4GALT2 or B4GALT4 or B4GALT3 Closed in the default model.

35. MAR00891, EC 2.4.1.149, 2.4.1.-
   nLc6Cer + UDP-N-acetylglucosamine → H+ + nLc7Cer + UDP  (cytosol)
   Genes: B3GNT2 or B4GAT1 or B3GNT4 or B3GNT3 Closed in the default model.

36. MAR00892, EC 2.4.1.-
   nLc7Cer + UDP-galactose → H+ + nLc8Cer + UDP  (cytosol)
   Genes: B3GNT3 Closed in the default model.

37. MAR00906, EC 2.4.1.150
   nLc6Cer + UDP-N-acetylglucosamine → G00077 + H+ + UDP  (cytosol)
   Genes: GCNT2 Closed in the default model.

38. MAR00907, EC 2.4.1.-
   G00077 + UDP-galactose → H+ + iso-nLc8Cer + UDP  (cytosol) Closed in the default model.

39. MAR00910, EC 2.4.99.10
   CMP-N-acetylneuraminate + nLc6Cer → CMP + H+ + VI3NeuAc-nLc6Cer  (cytosol)
   Genes: ST3GAL6 Closed in the default model.

40. MAR00912, EC 2.4.1.23
   sphingosine + UDP-galactose ⇌ H+ + psychosine + UDP  (cytosol)

Genes: B3GNT5, B3GALT2, B3GALT1, B3GALT5, FUT1, FUT2, GBGT1, ABO, FUT5, FUT6, FUT3, B4GALT1, B4GALT2, B4GALT4, B4GALT3, ST3GAL6, ST8SIA1, FUT9, FUT7, FUT4, B3GNT2, B4GAT1, B3GNT4, B3GNT3, GCNT2